One subsystem of AGORA2 Acinetobacter pittii TG6411, a genome-scale metabolic model of Acinetobacter pittii TG6411, version 2.01: 5 reactions and 4 genes.

reaction | equation | compartment | EC | gene rule | PMID
3-fluorocyclohexadiene-cis,cis-1,2-diol-1-carboxylate:NAD+oxidoreductase (decarboxylating) | 3-Fluorocyclohexadiene-cis,cis-1,2-diol-1-carboxylate + NAD+ → 3-Fluorocatechol + CO2 + NADH | cytosol | - | WP_017400330.1 or B801_RS0117165 | -
3-fluorocatechol:oxygen 1,2-oxidoreductase | 3-Fluorocatechol + O2 ⇌ 2-Fluoro-cis,cis-muconate + 2 H+ | cytosol | - | WP_002113693.1 or B801_RS0100020 | -
4-fluorocyclohexadiene-cis,cis-1,2-diol-1-carboxylate:NAD+oxidoreductase (decarboxylating) | 4-Fluorocyclohexadiene-cis,cis-1,2-diol-1-carboxylate + NAD+ ⇌ 4-Fluorocatechol + CO2 + NADH | cytosol | - | B801_RS0117165 or WP_017400330.1 | -
4-fluorocatechol:oxygen 1,2-oxidoreductase | 4-Fluorocatechol + O2 ⇌ 3-Fluoro-cis,cis-muconate + 2 H+ | cytosol | - | WP_002113693.1 or B801_RS0100020 | -
5-Fluorocyclohexadiene-cis,cis-1,2-diol-1-carboxylate:NAD+oxidoreductase (decarboxylating) | 5-Fluorocyclohexadiene-cis,cis-1,2-diol-1-carboxylate + NAD+ ⇌ 4-Fluorocatechol + CO2 + NADH | cytosol | - | B801_RS0117165 or WP_017400330.1 | -

Genes: WP_017400330.1, B801_RS0117165, WP_002113693.1, B801_RS0100020

Subsystem: Fluorobenzoate degradation